iQY1018 (faepimnipa/GEMs_bacteria): Fructose and mannose metabolism
Organism: an organism or community that the file does not name
11 reactions and 10 genes.
The model file names no subsystems; reactions are grouped by the subsystem or pathway that their identifiers have in BiGG, VMH, KEGG or MetaCyc, so a group may be only a fragment of its pathway.

reaction | equation | compartment | EC | gene rule | PMID
rxn02440: GDP-6-deoxy-D-mannose:NAD+ 4-oxidoreductase | NADP + GDP-D-rhamnose ⇌ NADPH + H+ + GDP-4-dehydro-D-rhamnose | cytosol | 1.1.1.187, 1.1.1.281 | PST_0081 or PST_2880 or PST_3286 | -
rxn01492: ATP:D-fructose-1-phosphate 6-phosphotransferase | ATP + D-fructose-1-phosphate ⇌ ADP + D-fructose-1,6-bisphosphate + H+ | cytosol | 2.7.1.56 | PST_2404 or PST_0989 | -
rxn03886: D-sorbitol-6-phosphate:NAD 2-oxidoreductase | NAD + Sorbitol 6-phosphate ⇌ NADH + H+ + D-fructose-6-phosphate | cytosol | 1.1.1.140 | PST_3077 | -
rxn01870: D-Fructose 1-phosphate D-glyceraldehyde-3-phosphate-lyase | D-fructose-1-phosphate ⇌ Glycerone-phosphate + D-Glyceraldehyde | cytosol | 4.1.2.13 | PST_3916 | -
rxn01329: D-Mannose 6-phosphate 1,6-phosphomutase | D-mannose-6-phosphate ⇌ D-Mannose1-phosphate | cytosol | 5.4.2.8 | PST_0470 | -
rxn00640: GDP:D-mannose-1-phosphate guanylyltransferase | GDP + D-Mannose1-phosphate ⇌ Phosphate + GDP-mannose | cytosol | 2.7.7.22 | PST_1169 | -
rxn00642: GDPmannose 4,6-hydro-lyase | GDP-mannose → H2O + GDP-4-dehydro-D-rhamnose | cytosol | 4.2.1.47 | - | -
rxn00629: D-Mannitol:NAD+ 2-oxidoreductase | NAD + D-Mannitol ⇌ NADH + H+ + D-Fructose | cytosol | 1.1.1.67 | PST_2194 | -
rxn02263: L-Fucose ketol-isomerase | L-Fucose ⇌ L-Fuculose | cytosol | 5.3.1.25, 5.3.1.3 | - | -
rxn02319: ATP:L-fuculose 1-phosphotransferase | ATP + L-Fuculose → ADP + L-Fuculose1-phosphate + H+ | cytosol | 2.7.1.51 | - | -
rxn01620: L-Fuculose-1-phosphate lactaldehyde-lyase | L-Fuculose1-phosphate → Glycerone-phosphate + L-Lactaldehyde | cytosol | 4.1.2.17 | - | -